Alternate Carbon Metabolism in Klebsiella pneumoniae subsp. pneumoniae MGH 78578
Subsystem of model (mjenior/Klebsiella_2021), a genome-scale metabolic model of Klebsiella pneumoniae subsp. pneumoniae MGH 78578. It holds 10 reactions and 10 genes.
The model file names no subsystems; reactions are grouped by the subsystem or pathway that their identifiers have in BiGG, VMH, KEGG or MetaCyc, so a group may be only a fragment of its pathway.

- D-Ribulose 5-phosphate → D-Arabinose 5-phosphate in the cytosol. Arabinose-5-phosphate isomerase (EC 5.3.1.13), encoded by gutQ [KPN_03043] or yrbH [KPN_03607].
- Dihydroxyacetone phosphate + H+ + Nicotinamide adenine dinucleotide phosphate - reduced → Glycerol 3-phosphate + Nicotinamide adenine dinucleotide phosphate in the cytosol. Glycerol-3-phosphate dehydrogenase (NADP) (EC 1.1.1.94), encoded by gpsA [KPN_03952].
- ATP C10H12N5O13P3 + Glycerol → ADP C10H12N5O10P2 + Glycerol 3-phosphate + H+ in the cytosol. Glycerol kinase (EC 2.7.1.30), encoded by glpK [KPN_04011].
- D-Fructose 6-phosphate → D-Mannose 6-phosphate in the cytosol. Mannose-6-phosphate isomerase (EC 5.3.1.8), encoded by manA [KPN_01515].
- D-Mannose 6-phosphate → D-Mannose 1-phosphate in the cytosol. Phosphomannomutase (EC 5.4.2.8), no gene assigned.
- D-Glucose 6-phosphate → D-Glucose 1-phosphate in the cytosol. Phosphoglucomutase (EC 5.4.2.2, 5.4.2.8, 5.4.2.5), encoded by yqaB [KPN_03021] or pgm [KPN_00711].
- Alpha-D-Ribose 1-phosphate ⇌ Alpha-D-Ribose 5-phosphate in the cytosol. Phosphopentomutase (EC 5.4.2.7, 5.4.2.2), encoded by deoB [KPN_04839].
- 2-Deoxy-D-ribose 1-phosphate → 2-Deoxy-D-ribose 5-phosphate in the cytosol. Phosphopentomutase 2 (deoxyribose) (EC 5.4.2.7), encoded by deoB [KPN_04839].
- 2-Deoxy-D-ribose 5-phosphate → Acetaldehyde + Glyceraldehyde 3-phosphate in the cytosol. Deoxyribose-phosphate aldolase (EC 4.1.2.4), encoded by deoC [KPN_04837].
- UDPglucose → UDPgalactose in the cytosol. UDPglucose 4-epimerase (EC 5.1.3.2), encoded by galE [KPN_00773].